KBase model GCF_001305595.1: Histidine metabolism
Organism: Azospirillum thiophilum
16 reactions and 33 genes.
The model file names no subsystems; reactions are grouped by the subsystem or pathway that their identifiers have in BiGG, VMH, KEGG or MetaCyc, so a group may be only a fragment of its pathway.

- 2-Oxoglutarate + L-histidinol-phosphate ⇌ L-Glutamate + imidazole acetol-phosphate in the cytosol. 5-Amino-2-oxopentanoate:2-oxoglutarate aminotransferase (EC 2.6.1.9), encoded by AL072_RS32980 and AL072_RS20520 and AL072_RS13305.
- H2O + N-Formyl-L-glutamate ⇌ L-Glutamate + Formate in the cytosol. N-Formyl-L-glutamate amidohydrolase (EC 3.5.1.68), encoded by AL072_RS14600 and AL072_RS02685 and AL072_RS13165.
- ATP + PRPP → PPi + H+ + Phosphoribosyl-ATP in the cytosol. 1-(5-phospho-D-ribosyl)-ATP:diphosphate phospho-alpha-D-ribosyl-transferase (EC 2.4.2.17), encoded by AL072_RS25660 or AL072_RS15810.
- H2O + Phosphoribosyl-ATP → PPi + 2 H+ + Phosphoribosyl-AMP in the cytosol. Phosphoribosyl-ATP pyrophosphohydrolase (EC 3.6.1.31), encoded by AL072_RS04640 and AL072_RS13335.
- H2O + Phosphoribosyl-AMP ⇌ phosphoribosylformiminoaicar-phosphate in the cytosol. 1-(5-phospho-D-ribosyl)-AMP 1,6-hydrolase (EC 3.5.4.19), encoded by AL072_RS04640 and AL072_RS13335.
- H+ + phosphoribosylformiminoaicar-phosphate ⇌ phosphoribulosylformimino-AICAR-phosphate in the cytosol. N-(5'-Phospho-D-ribosylformimino)-5-amino-1- (5''-phospho-D-ribosyl)-4-imidazolecarboxamide ketol-isomerase (EC 5.3.1.16), encoded by AL072_RS04630.
- L-Glutamine + phosphoribulosylformimino-AICAR-phosphate → L-Glutamate + 2 H+ + D-erythro-imidazol-glycerol-phosphate + AICAR in the cytosol. Imidazole-glycerol-3-phosphate synthase (EC 2.4.2.-, 4.1.3.-, 4.3.2.10), encoded by AL072_RS04620 and AL072_RS32055 and AL072_RS04635 and AL072_RS32060.
- D-erythro-imidazol-glycerol-phosphate → H2O + imidazole acetol-phosphate in the cytosol. D-erythro-1-(Imidazol-4-yl)glycerol 3-phosphate hydro-lyase (EC 4.2.1.19), encoded by AL072_RS04615.
- H2O + L-histidinol-phosphate → Phosphate + L-Histidinol in the cytosol. L-Histidinol-phosphate phosphohydrolase (EC 3.1.3.15), encoded by AL072_RS06155 or AL072_RS32540.
- NAD + L-Histidinol ⇌ NADH + H+ + L-Histidinal in the cytosol. L-Histidinol:NAD+ oxidoreductase (EC 1.1.1.23), encoded by AL072_RS25665.
- H2O + NAD + L-Histidinal → NADH + 2 H+ + L-Histidine in the cytosol. L-Histidinal:NAD+ oxidoreductase (EC 1.1.1.23), encoded by AL072_RS25665.
- L-Histidine → NH3 + Urocanate in the cytosol. L-histidine ammonia-lyase (urocanate-forming) (EC 4.3.1.3), encoded by AL072_RS14605.
- H+ + 4-Imidazolone-5-propanoate ⇌ H2O + Urocanate in the cytosol. 4,5-Dihydro-4-oxo-5-imidazolepropanoate hydro-lyase (EC 4.2.1.49), encoded by AL072_RS14625.
- H2O + H+ + 4-Imidazolone-5-propanoate → N-Formimino-L-glutamate in the cytosol. 4-imidazolone-5-propanoate amidohydrolase (EC 3.5.2.7), encoded by AL072_RS14615.
- H2O + N-Formimino-L-glutamate ⇌ NH3 + N-Formyl-L-glutamate in the cytosol. N-Formimino-L-glutamate iminohydrolase (EC 3.5.3.13), encoded by AL072_RS14610 and AL072_RS21285.
- H2O + NAD + Imidazole acetaldehyde → NADH + 2 H+ + 4-Imidazoleacetate in the cytosol. Imidazole acetaldehyde:NAD+ oxidoreductase (EC 1.2.1.3), encoded by AL072_RS26660 and AL072_RS22360 and AL072_RS32475 and AL072_RS30435 and AL072_RS23920 and AL072_RS10770 and AL072_RS17755 and AL072_RS27435 and AL072_RS25005.